One subsystem of EMBL GEMs Aliivibrio salmonicida LFI1238, a genome-scale metabolic model of Aliivibrio salmonicida LFI1238: 4 reactions and 2 genes.
The model file names no subsystems; reactions are grouped by the subsystem or pathway that their identifiers have in BiGG, VMH, KEGG or MetaCyc, so a group may be only a fragment of its pathway.

1. Nicotinate-mononucleotide adenylyltransferase, EC 6.3.5.1
   ATP + Deamino-NAD+ + L-Glutamine + H2O -> AMP + L-Glutamate + H+ + NAD+ + Diphosphate  (cytosol)
   Genes: WP_012551929.1

2. Nicotinamide ribonucleotide phosphohydrolase, EC 3.1.3.5
   H2O + NMN -> Phosphate + N Ribosylnicotinamide C11H15N2O5  (cytosol)
   Genes: WP_012549635.1

3. Nucleotide phosphatase, EC 2.4.2.1
   H+ + Nicotinate + Alpha-D-Ribose 1-phosphate -> Phosphate + Nicotinate D-ribonucleoside  (cytosol)

4. Nicotinate D-ribonucleotide synthase (ATP), EC 2.7.1.173
   ATP + Nicotinate D-ribonucleoside -> ADP + H+ + Nicotinate D-ribonucleotide  (cytosol)
   Genes: WP_012549635.1

Genes: WP_012551929.1, WP_012549635.1

Subsystem: NAD Metabolism